Murein Recycling in Escherichia coli
Subsystem of all_models_refined (auz107/DS_Lab), a genome-scale metabolic model of Escherichia coli. It holds 38 reactions and 29 genes.

reaction | equation | compartment | EC | gene rule | PMID
D-alanine-D-alanine dipeptidase | D-Alanyl-D-alanine + H2O => 2 D-Alanine | cytosol | 3.4.13.22 | ddpX [b1488] | -
murein D,D-endopeptidase (murein3px4p) (periplasm) | H2O + two disacharide linked murein units, tripeptide crosslinked tetrapeptide (A2pm->D-ala) (middle of chain) => two linked disacharide tetrapeptide and tripeptide murein units (uncrosslinked, middle of chain) | periplasm | - | dacB [b3182] or mepA [b2328] or pbpG [b2134] | -
murein lytic transglycosylase (murein4p3p) (periplasm) | two linked disacharide tetrapeptide and tripeptide murein units (uncrosslinked, middle of chain) => N-Acetyl-D-glucosamine(anhydrous)N-Acetylmuramyl-tripeptide + N-Acetyl-D-glucosamine(anhydrous)N-Acetylmuramyl-tetrapeptide | periplasm | - | emtA [b1193] or mltF [b2558] or mltC [b2963] or slt [b4392] or mltA [b2813] or mltB [b2701] | -
N-Acetyl-D-glucosamine(anhydrous)N-Acetylmuramyl-tripeptide amidase (periplasm) | N-Acetyl-D-glucosamine(anhydrous)N-Acetylmuramyl-tripeptide + H2O => L-alanine-D-glutamate-meso-2,6-diaminoheptanedioate + N-Acetyl-D-glucosamine(anhydrous)N-Acetylmuramic acid | periplasm | - | amiA [b2435] or amiC [b2817] or amiB [b4169] | -
tripeptide (LalaDgluMdap) transport via ABC system (periplasm) | ATP [cytosol] + H2O [cytosol] + L-alanine-D-glutamate-meso-2,6-diaminoheptanedioate [periplasm] => L-alanine-D-glutamate-meso-2,6-diaminoheptanedioate [cytosol] + ADP [cytosol] + H+ [cytosol] + Phosphate [cytosol] | several | - | mppA [b1329] and oppB [b1244] and oppC [b1245] and oppD [b1246] and oppF [b1247] | -
L-alanyl-gamma-D-glutamyl-meso-diaminopimelate hydrolase | L-alanine-D-glutamate-meso-2,6-diaminoheptanedioate + H2O => meso-2,6-Diaminoheptanedioate + L-alanine-D-glutamate | cytosol | - | mpaA [b1326] | -
L-alanyl-gamma-glutamate epimerase | L-alanine-D-glutamate <=> L-alanine-L-glutamate | cytosol | 5.1.1.20 | ycjG [b1325] | -
L-alanyl-gamma-L-glutamate peptidase | L-alanine-L-glutamate + H2O => L-Alanine + L-Glutamate | cytosol | 3.4.13.18 | pepD [b0237] | -
UDP-N-acetylmuramate:L-alanyl-gamma-D-glutamyl-meso-diaminopimelate ligase | L-alanine-D-glutamate-meso-2,6-diaminoheptanedioate + ATP + UDP-N-acetylmuramate => ADP + H+ + Phosphate + UDP-N-acetylmuramoyl-L-alanyl-D-gamma-glutamyl-meso-2,6-diaminopimelate | cytosol | - | mpl [b4233] | -
GlcNAc-anhMurNAc transport in via proton symport (periplasm) | N-Acetyl-D-glucosamine(anhydrous)N-Acetylmuramic acid [periplasm] + H+ [periplasm] => N-Acetyl-D-glucosamine(anhydrous)N-Acetylmuramic acid [cytosol] + H+ [cytosol] | several | - | ampG [b0433] | -
N-Acetyl-D-glucosamine(anhydrous)N-Acetylmuramyl beta -1,4-N-acetylglucosaminidase | N-Acetyl-D-glucosamine(anhydrous)N-Acetylmuramic acid + H2O => N-Acetyl-D-glucosamine + 1,6-anhydrous-N-Acetylmuramate | cytosol | - | nagZ [b1107] | -
N-acetylglucosamine kinase | N-Acetyl-D-glucosamine + ATP => N-Acetyl-D-glucosamine 6-phosphate + ADP + H+ | cytosol | 2.7.1.59 | nagK [b1119] | -
1,6-anhydrous-N-Acetylmuramate kinase | 1,6-anhydrous-N-Acetylmuramate + ATP + H2O => N-acetylmuramate 6-phosphate + ADP + H+ | cytosol | - | anmK [b1640] | -
GlcNAc-anhMurNAc tripeptide transport in via proton symport (periplasm) | N-Acetyl-D-glucosamine(anhydrous)N-Acetylmuramyl-tripeptide [periplasm] + H+ [periplasm] => N-Acetyl-D-glucosamine(anhydrous)N-Acetylmuramyl-tripeptide [cytosol] + H+ [cytosol] | several | - | ampG [b0433] | -
N-Acetyl-D-glucosamine(anhydrous)N-Acetylmuramyl-tripeptide amidase | N-Acetyl-D-glucosamine(anhydrous)N-Acetylmuramyl-tripeptide + H2O => L-alanine-D-glutamate-meso-2,6-diaminoheptanedioate + N-Acetyl-D-glucosamine(anhydrous)N-Acetylmuramic acid | cytosol | - | ampD [b0110] | -
N-Acetyl-D-glucosamine(anhydrous)N-Acetylmuramyl-tripeptide beta -1,4-N-acetylglucosaminidase | N-Acetyl-D-glucosamine(anhydrous)N-Acetylmuramyl-tripeptide + H2O => N-Acetyl-D-glucosamine + 1,6-anhydrous-N-Acetylmuramyl-tripeptide | cytosol | - | nagZ [b1107] | -
anhydrous-N-Acetylmuramyl-tripeptide amidase | 1,6-anhydrous-N-Acetylmuramyl-tripeptide + H2O => L-alanine-D-glutamate-meso-2,6-diaminoheptanedioate + 1,6-anhydrous-N-Acetylmuramate | cytosol | - | ampD [b0110] | -
N-Acetyl-D-glucosamine(anhydrous)N-Acetylmuramyl-tetrapeptide amidase (periplasm) | N-Acetyl-D-glucosamine(anhydrous)N-Acetylmuramyl-tetrapeptide + H2O => L-alanine-D-glutamate-meso-2,6-diaminoheptanedioate-D-alanine + N-Acetyl-D-glucosamine(anhydrous)N-Acetylmuramic acid | periplasm | - | amiA [b2435] or amiC [b2817] or amiB [b4169] | -
tetrapeptide L,D-carboxypeptidase (periplasm) | L-alanine-D-glutamate-meso-2,6-diaminoheptanedioate-D-alanine + H2O => L-alanine-D-glutamate-meso-2,6-diaminoheptanedioate + D-Alanine | periplasm | - | - | -
tetrapeptide (LalaDgluMdapDala) transport via ABC system (periplasm) | ATP [cytosol] + H2O [cytosol] + L-alanine-D-glutamate-meso-2,6-diaminoheptanedioate-D-alanine [periplasm] => L-alanine-D-glutamate-meso-2,6-diaminoheptanedioate-D-alanine [cytosol] + ADP [cytosol] + H+ [cytosol] + Phosphate [cytosol] | several | - | oppA [b1243] and oppB [b1244] and oppC [b1245] and oppD [b1246] and oppF [b1247] | -
tetrapeptide L,D-carboxypeptidase | L-alanine-D-glutamate-meso-2,6-diaminoheptanedioate-D-alanine + H2O => L-alanine-D-glutamate-meso-2,6-diaminoheptanedioate + D-Alanine | cytosol | - | ldcA [b1192] | -
UDP-N-acetylmuramate:L-alanyl-gamma-D-glutamyl-meso-diaminopimelate-D-alanine ligase | L-alanine-D-glutamate-meso-2,6-diaminoheptanedioate-D-alanine + ATP + UDP-N-acetylmuramate => ADP + H+ + Phosphate + UDP-N-acetylmuramoyl-L-alanyl-D-gamma-glutamyl-meso-2,6-diaminopimelate-D-alanine | cytosol | - | mpl [b4233] | -
UDP-N-acetylmuramoyl-L-alanyl-D-gamma-glutamyl-meso-2,6-diaminopimelate-D-alanine L,D-carboxypeptidase | H2O + UDP-N-acetylmuramoyl-L-alanyl-D-gamma-glutamyl-meso-2,6-diaminopimelate-D-alanine => D-Alanine + UDP-N-acetylmuramoyl-L-alanyl-D-gamma-glutamyl-meso-2,6-diaminopimelate | cytosol | - | ldcA [b1192] | -
N-Acetyl-D-glucosamine(anhydrous)N-Acetylmuramyl-tetrapeptide L,D-carboxypeptidase (periplasmic) | N-Acetyl-D-glucosamine(anhydrous)N-Acetylmuramyl-tetrapeptide + H2O => D-Alanine + N-Acetyl-D-glucosamine(anhydrous)N-Acetylmuramyl-tripeptide | periplasm | - | - | -
GlcNAc-anhMurNAc tetrapeptide transport in via proton symport (periplasm) | N-Acetyl-D-glucosamine(anhydrous)N-Acetylmuramyl-tetrapeptide [periplasm] + H+ [periplasm] => N-Acetyl-D-glucosamine(anhydrous)N-Acetylmuramyl-tetrapeptide [cytosol] + H+ [cytosol] | several | - | ampG [b0433] | -
N-Acetyl-D-glucosamine(anhydrous)N-Acetylmuramyl-tetrapeptide amidase | N-Acetyl-D-glucosamine(anhydrous)N-Acetylmuramyl-tetrapeptide + H2O => L-alanine-D-glutamate-meso-2,6-diaminoheptanedioate-D-alanine + N-Acetyl-D-glucosamine(anhydrous)N-Acetylmuramic acid | cytosol | - | ampD [b0110] | -
N-Acetyl-D-glucosamine(anhydrous)N-Acetylmuramyl-tetrapeptide L,D-carboxypeptidase | N-Acetyl-D-glucosamine(anhydrous)N-Acetylmuramyl-tetrapeptide + H2O => D-Alanine + N-Acetyl-D-glucosamine(anhydrous)N-Acetylmuramyl-tripeptide | cytosol | - | ldcA [b1192] | -
N-Acetyl-D-glucosamine(anhydrous)N-Acetylmuramyl-tetrapeptide beta -1,4-N-acetylglucosaminidase | N-Acetyl-D-glucosamine(anhydrous)N-Acetylmuramyl-tetrapeptide + H2O => N-Acetyl-D-glucosamine + 1,6-anhydrous-N-Acetylmuramyl-tetrapeptide | cytosol | - | nagZ [b1107] | -
anhydrous-N-Acetylmuramyl-tetrapeptide amidase | 1,6-anhydrous-N-Acetylmuramyl-tetrapeptide + H2O => L-alanine-D-glutamate-meso-2,6-diaminoheptanedioate-D-alanine + 1,6-anhydrous-N-Acetylmuramate | cytosol | - | ampD [b0110] | -
anhydrous-N-Acetylmuramyl-tetrapeptide L,D-carboxypeptidase | 1,6-anhydrous-N-Acetylmuramyl-tetrapeptide + H2O => D-Alanine + 1,6-anhydrous-N-Acetylmuramyl-tripeptide | cytosol | - | ldcA [b1192] | -
murein D,D-endopeptidase (murein5px4p) (periplasm) | H2O + two disacharide linked murein units, pentapeptide crosslinked tetrapeptide (A2pm->D-ala) (middle of chain) => two linked disacharide pentapeptide and tetrapeptide murein units (uncrosslinked, middle of chain) | periplasm | - | dacB [b3182] or mepA [b2328] or pbpG [b2134] | -
murein D,D-endopeptidase (murein4px4px4p) (periplasm) | H2O + three disacharide linked murein units (tetrapeptide crosslinked tetrapeptide (A2pm->D-ala) & tetrapeptide corsslinked tetrapeptide (A2pm->D-ala)) (middle of chain) => three disacharide linked murein units (tetrapeptide crosslinked tetrapeptide (A2pm->D-ala), one uncrosslinked tetrapaptide) (middle of chain) | periplasm | - | dacB [b3182] or mepA [b2328] or pbpG [b2134] | -
murein lytic transglycosylase (murein4px4p4p) (periplasm) | three disacharide linked murein units (tetrapeptide crosslinked tetrapeptide (A2pm->D-ala), one uncrosslinked tetrapaptide) (middle of chain) => N-Acetyl-D-glucosamine(anhydrous)N-Acetylmuramyl-tetrapeptide + two disacharide linked murein units, tetrapeptide corsslinked tetrapeptide (A2pm->D-ala) (middle of chain) | periplasm | - | mltB [b2701] or emtA [b1193] or mltC [b2963] or mltF [b2558] or slt [b4392] or mltA [b2813] | -
murein D,D-endopeptidase (murein4px4p) (periplasm) | H2O + two disacharide linked murein units, tetrapeptide corsslinked tetrapeptide (A2pm->D-ala) (middle of chain) => two linked disacharide tetrapeptide murein units (uncrosslinked, middle of chain) | periplasm | - | dacB [b3182] or mepA [b2328] or pbpG [b2134] | -
murein lytic transglycosylase (murein4p4p) (periplasm) | two linked disacharide tetrapeptide murein units (uncrosslinked, middle of chain) => 2 N-Acetyl-D-glucosamine(anhydrous)N-Acetylmuramyl-tetrapeptide | periplasm | - | mltF [b2558] or mltC [b2963] or slt [b4392] or mltA [b2813] or mltB [b2701] or emtA [b1193] | -
murein L,D-endopeptidase (murein3px3p) (periplasm) | H2O + two disacharide linked murein units, tripeptide crosslinked tripeptide (A2pm->A2pm) (middle of chain) => two linked disacharide tripeptide murein units (uncrosslinked, middle of chain) | periplasm | - | - | -
murein lytic transglycosylase (murein3p3p) (periplasm) | two linked disacharide tripeptide murein units (uncrosslinked, middle of chain) => 2 N-Acetyl-D-glucosamine(anhydrous)N-Acetylmuramyl-tripeptide | periplasm | - | emtA [b1193] or mltC [b2963] or mltF [b2558] or slt [b4392] or mltA [b2813] or mltB [b2701] | -
murein L,D-endopeptidase (murein5px3p) (periplasm) | H2O + two disacharide linked murein units, pentapeptide corsslinked tripeptide (A2pm->A2pm) (middle of chain) => two linked disacharide pentapeptide and tripeptide murein units (uncrosslinked, middle of chain) | periplasm | - | - | -

Genes: mppA, oppB, oppC, oppD, oppF, ldcA, oppA, nagK, ampD, amiA, amiC, amiB, nagZ, ampG, ddpX, ycjG, anmK, mpaA, pepD, dacB, mepA, pbpG, mltF, mltC, slt, mltA, mltB, emtA, mpl